# De Novo Triacylglycerol Biosynthesis TG(22:1(13Z)/18:1(11Z)/22:1(13Z)) (PW174017)

Organism: Rattus norvegicus
Category: Metabolic
Propagated by homology from PW024400

## Description
A triglyceride (TG, triacylglycerol, TAG, or triacylglyceride) is an ester derived from glycerol and three fatty acids. Triglycerides are the main constituents of body fat in humans and other animals, as well as vegetable fat. They are also present in the blood to enable the bidirectional transference of adipose fat and blood glucose from the liver, and are a major component of human skin oils. (Wikipedia) De novo biosynthesis of triglycerides is also known as the phosphatidic acid pathway, and it is mainly associated with the liver and adipose tissue. All membrane-localized enzymes are coloured dark green in the image. First, dihydroxyacetone phosphate (or glycerone phosphate) from glycolysis is used by the cytosolic enzyme glycerol-3-phosphate dehydrogenase [NAD(+)] to synthesize sn-glycerol 3-phosphate. Second, the mitochondrial outer membrane enzyme glycerol-3-phosphate acyltransferase esterifies an acyl-group to the sn-1 position of sn-glycerol 3-phosphate to form 1-acyl-sn-glycerol 3-phosphate (lysophosphatidic acid or LPA). The next three steps are localized to the endoplasmic reticulum membrane. The enzyme 1-acyl-sn-glycerol-3-phosphate acyltransferase converts LPA into phosphatidic acid (1,2-diacyl-sn-glycerol 3-phosphate) by esterifying an acyl-group to the sn-2 position of the glycerol backbone. Next, magnesium-dependent phosphatidate phosphatase catalyzes the conversion of phosphatidic acid into diacylglycerol. Last, the enzyme diacylglycerol O-acyltransferase synthesizes triacylglycerol from diacylglycerol and a fatty acyl-CoA.

## Proteins
Glycerol-3-phosphate dehydrogenase [NAD(+)], cytoplasmic (Gpd1, Q5I0F4)

## Metabolites
cis-Vaccenoyl-CoA; Coenzyme A; DG(22:1(13Z)/18:1(11Z)/0:0); Dihydroxyacetone phosphate; Erucoyl-CoA; Glycerol 3-phosphate; Hydrogen Ion; LysoPA(22:1(13Z)/0:0); NAD; NADH; PA(22:1(13Z)/18:1(11Z)); Phosphate; TG(22:1(13Z)/18:1(11Z)/22:1(13Z)); Water

## Reactions among these elements
1. Dihydroxyacetone phosphate + NADH => Glycerol 3-phosphate + NAD; catalyst: Glycerol-3-phosphate dehydrogenase [NAD(+)], cytoplasmic
2. Erucoyl-CoA + Glycerol 3-phosphate => Coenzyme A + LysoPA(22:1(13Z)/0:0); catalyst: Glycerol-3-phosphate acyltransferase (Gpat2)
3. LysoPA(22:1(13Z)/0:0) + cis-Vaccenoyl-CoA => Coenzyme A + PA(22:1(13Z)/18:1(11Z)); catalyst: 1-Acyl-sn-glycerol-3-phosphate acyltransferase
4. PA(22:1(13Z)/18:1(11Z)) + Water => DG(22:1(13Z)/18:1(11Z)/0:0) + Phosphate; catalyst: Phosphatidate phosphatase
5. DG(22:1(13Z)/18:1(11Z)/0:0) + Erucoyl-CoA => TG(22:1(13Z)/18:1(11Z)/22:1(13Z)) + Coenzyme A; catalyst: Diacylglycerol O-acyltransferase